One subsystem of SRR9275315.asm1 (Gibbons-Lab/2021_microbiome_course_data), a genome-scale metabolic model of an organism or community that the file does not name: 163 reactions and 93 genes.
The model file names no subsystems; reactions are grouped by the subsystem or pathway that their identifiers have in BiGG, VMH, KEGG or MetaCyc, so a group may be only a fragment of its pathway.

- 2-Phosphoglycolate [extracellular space] + H+ [extracellular space] ⇌ 2-Phosphoglycolate [cytosol] + H+ [cytosol]. 2 Phosphoglycolate transport inout via proton symport, no gene assigned.
- 3 methylbutanoic acid [cytosol] + H+ [cytosol] ⇌ 3 methylbutanoic acid [extracellular space] + H+ [extracellular space]. 3 methylbutanoic acid transport H symport, no gene assigned.
- 4-Hydroxy-benzyl alcohol [extracellular space] ⇌ 4-Hydroxy-benzyl alcohol [cytosol]. MNXR68734, no gene assigned.
- Trans 4 Hydroxy L proline [extracellular space] ⇌ Trans 4 Hydroxy L proline [cytosol]. Trans-4-Hydroxy-L-proline transport (transport mechanism unknown - evidence from biolog data), no gene assigned.
- 5-Methylthio-D-ribose [extracellular space] + H+ [extracellular space] → 5-Methylthio-D-ribose [cytosol] + H+ [cytosol]. 5 Methylthio D ribose transport inout via proton symport, no gene assigned.
- Acetoacetate [extracellular space] ⇌ Acetoacetate [cytosol]. Acetoacetate transport (transport mechanism unknown - evidence from biolog data), no gene assigned.
- Ala-Gln [extracellular space] + ATP [cytosol] + H2O [cytosol] → ADP [cytosol] + Ala-Gln [cytosol] + H+ [cytosol] + Phosphate [cytosol]. Dipeptide transport via ABC system ala-gln, encoded by k141_97_11.
- L-alanylglycine [extracellular space] + ATP [cytosol] + H2O [cytosol] → ADP [cytosol] + L-alanylglycine [cytosol] + H+ [cytosol] + Phosphate [cytosol]. Dipeptide transport via ABC system ala-gly, encoded by k141_97_11.
- Ala-His [extracellular space] + ATP [cytosol] + H2O [cytosol] → ADP [cytosol] + Ala-His [cytosol] + H+ [cytosol] + Phosphate [cytosol]. Dipeptide transport via ABC system ala-his, encoded by k141_97_11.
- Ala-Leu [extracellular space] + ATP [cytosol] + H2O [cytosol] → ADP [cytosol] + Ala-Leu [cytosol] + H+ [cytosol] + Phosphate [cytosol]. Dipeptide transport via ABC system ala-leu, encoded by k141_97_11.
- Ala-L-Thr-L [extracellular space] + ATP [cytosol] + H2O [cytosol] → ADP [cytosol] + Ala-L-Thr-L [cytosol] + H+ [cytosol] + Phosphate [cytosol]. Dipeptide transport via ABC system ala-thr, encoded by k141_97_11.
- L-Alanine [extracellular space] + ATP [cytosol] + H2O [cytosol] → ADP [cytosol] + L-Alanine [cytosol] + H+ [cytosol] + Phosphate [cytosol]. L-alanine transport via ABC system, encoded by k141_139_93 or k141_147_7 or k141_283_7 or k141_79_4.
- L-Arabinose [extracellular space] + H+ [extracellular space] → L-Arabinose [cytosol] + H+ [cytosol]. L-arabinose transport via proton symport, encoded by k141_290_31 or k141_31_20.
- L-Asparagine [extracellular space] + H+ [extracellular space] → L-Asparagine [cytosol] + H+ [cytosol]. L asparagine reversible transport via proton symport, encoded by k141_337_17.
- Arsenate [cytosol] → Arsenate [extracellular space]. Arsenate transporter, no gene assigned.
- L-Aspartate [extracellular space] + ATP [cytosol] + H2O [cytosol] → ADP [cytosol] + L-Aspartate [cytosol] + H+ [cytosol] + Phosphate [cytosol]. L-aspartate transport via ABC system (EC 3.6.3.21), encoded by k141_139_93 or k141_147_9 or k141_283_7 or k141_332_108 or k141_79_4.
- L-Aspartate [extracellular space] + H+ [extracellular space] → L-Aspartate [cytosol] + H+ [cytosol]. L aspartate reversible transport via proton symport, encoded by k141_337_17.
- ATP [cytosol] + Biotin [extracellular space] + H2O [cytosol] → ADP [cytosol] + Biotin [cytosol] + H+ [cytosol] + Phosphate [cytosol]. Biotin ABC transporter, encoded by k141_322_6.
- ATP [cytosol] + Calcium [cytosol] + H2O [cytosol] → ADP [cytosol] + Calcium [extracellular space] + H+ [cytosol] + Phosphate [cytosol]. Calcium efflux  via ABC system (EC 3.6.3.8), encoded by k141_243_32.
- ATP [cytosol] + Cadmium [cytosol] + H2O [cytosol] → ADP [cytosol] + Cadmium [extracellular space] + H+ [cytosol] + Phosphate [cytosol]. Cadmium transport out via ABC system (EC 3.6.3.3, 3.6.3.46), encoded by k141_243_18 or k141_346_71.
- ATP [cytosol] + Choline [extracellular space] + H2O [cytosol] → ADP [cytosol] + Choline [cytosol] + H+ [cytosol] + Phosphate [cytosol]. Choline transport via ABC system, encoded by k141_383_11 or (k141_278_314 and k141_383_11).
- ATP [cytosol] + Choline sulfate [extracellular space] + H2O [cytosol] → ADP [cytosol] + Choline sulfate [cytosol] + H+ [cytosol] + Phosphate [cytosol]. Choline sulfate transport in via ABC system, encoded by k141_383_11.
- Coenzyme A [extracellular space] ⇌ Coenzyme A [cytosol]. COAt, no gene assigned.
- ATP [cytosol] + L-Carnitine [extracellular space] + H2O [cytosol] → ADP [cytosol] + L-Carnitine [cytosol] + H+ [cytosol] + Phosphate [cytosol]. L-carnitine transport via ABC system, encoded by k141_383_11.
- Chromate [cytosol] + H+ [extracellular space] → Chromate [extracellular space] + H+ [cytosol]. Chromate transport out via proton antiport, encoded by k141_91_14.
- ATP [cytosol] + L-Cysteine [extracellular space] + H2O [cytosol] → ADP [cytosol] + L-Cysteine [cytosol] + H+ [cytosol] + Phosphate [cytosol]. L-cysteine transport via ABC system (EC 3.6.3.21), encoded by k141_139_93 or k141_283_7 or k141_79_4.
- Chloride [extracellular space] ⇌ Chloride [cytosol]. Major Facilitator(MFS) TCDB:2.A.1.14.6, encoded by k141_123_92.
- D-Alanine [extracellular space] + H+ [extracellular space] → D-Alanine [cytosol] + H+ [cytosol]. D-alanine transport via proton symport, encoded by k141_176_4.
- Dodecanoate (n-C12:0) [periplasm] + H+ [periplasm] → Dodecanoate (n-C12:0) [cytosol] + H+ [cytosol]. Dodecanoate transport via proton symport, no gene assigned.
- Ala L asp L [extracellular space] + ATP [cytosol] + H2O [cytosol] → ADP [cytosol] + Ala L asp L [cytosol] + H+ [cytosol] + Phosphate [cytosol]. Dipeptide transport via ABC system  ala asp, encoded by k141_97_11.
- ATP [cytosol] + Gly glu L [extracellular space] + H2O [cytosol] → ADP [cytosol] + Gly glu L [cytosol] + H+ [cytosol] + Phosphate [cytosol]. Dipeptide transport via ABC system  gly glu, encoded by k141_97_11.
- ATP [cytosol] + H2O [cytosol] + Met L ala L C8H16N2O3S [extracellular space] → ADP [cytosol] + H+ [cytosol] + Met L ala L C8H16N2O3S [cytosol] + Phosphate [cytosol]. Dipeptide transport via ABC system  met ala, encoded by k141_97_11.
- ATP [cytosol] + Gly asp L [extracellular space] + H2O [cytosol] → ADP [cytosol] + Gly asp L [cytosol] + H+ [cytosol] + Phosphate [cytosol]. Dipeptide transport via ABC system  gly asp, encoded by k141_97_11.
- ATP [cytosol] + Gly pro L C7H12N2O3 [extracellular space] + H2O [cytosol] → ADP [cytosol] + Gly pro L C7H12N2O3 [cytosol] + H+ [cytosol] + Phosphate [cytosol]. Dipeptide transport via ABC system  gly pro L, encoded by k141_97_11.
- ATP [cytosol] + Cys Gly [extracellular space] + H2O [cytosol] → ADP [cytosol] + Cys Gly [cytosol] + H+ [cytosol] + Phosphate [cytosol]. Dipeptide transport via ABC system  cgly, encoded by k141_97_11.
- Ala L glu L [extracellular space] + ATP [cytosol] + H2O [cytosol] → ADP [cytosol] + Ala L glu L [cytosol] + H+ [cytosol] + Phosphate [cytosol]. Dipeptide transport via ABC system  ala glu, encoded by k141_97_11.
- ATP [cytosol] + Gly asn L [extracellular space] + H2O [cytosol] → ADP [cytosol] + Gly asn L [cytosol] + H+ [cytosol] + Phosphate [cytosol]. Dipeptide transport via ABC system  gly asn, encoded by k141_97_11.
- 5'-deoxyribose [cytosol] → 5'-deoxyribose [extracellular space]. 5-Deoxy-D-ribose transport by diffusion, no gene assigned.
- H+ [extracellular space] + D-Serine [extracellular space] → H+ [cytosol] + D-Serine [cytosol]. D-serine transport via proton symport, encoded by k141_176_4.
- 1-deoxy-D-xylulose [extracellular space] ⇌ 1-deoxy-D-xylulose [periplasm]. 1-deoxy-d-xyluose transport, no gene assigned.
- ATP [cytosol] + Fe2+ [extracellular space] + H2O [cytosol] → ADP [cytosol] + Fe2+ [cytosol] + H+ [cytosol] + Phosphate [cytosol]. Iron (II) transport via ABC system, encoded by k141_264_3 or k141_269_13 or k141_269_14 or k141_344_10 or (k141_254_17 and k141_269_13).
- ATP [cytosol] + Iron (Fe3+) [extracellular space] + H2O [cytosol] → ADP [cytosol] + Iron (Fe3+) [cytosol] + H+ [cytosol] + Phosphate [cytosol]. Iron (III) transport via ABC system (EC 3.6.3.30), encoded by k141_224_99 or k141_254_16 or k141_269_13 or k141_269_14 or k141_336_105 or k141_90_12 or (k141_224_99 and k141_269_14) or (k141_254_16 and k141_269_14) or (k141_269_13 and k141_269_14).
- ATP [cytosol] + 2 Citrate [extracellular space] + Iron (Fe3+) [extracellular space] + H2O [cytosol] → ADP [cytosol] + 2 Citrate [cytosol] + Iron (Fe3+) [cytosol] + H+ [cytosol] + Phosphate [cytosol]. Iron  III  dicitrate transport via ABC system, encoded by k141_336_68 or (k141_224_99 and k141_254_17) or (k141_224_99 and k141_269_14) or (k141_254_16 and k141_254_17) or (k141_254_16 and k141_269_14).
- D-Fructose [periplasm] + H+ [periplasm] → D-Fructose [cytosol] + H+ [cytosol]. D-fructose transport in via proton symport (periplasm), encoded by k141_290_31.
- D-Galactonate [extracellular space] + H+ [extracellular space] → D-Galactonate [cytosol] + H+ [cytosol]. D-galactonate transport via proton symport, reversible, encoded by k141_141_18.
- D Galactarate [extracellular space] + H+ [extracellular space] → D Galactarate [cytosol] + H+ [cytosol]. Galactarate transport in via proton symport, no gene assigned.
- ATP [cytosol] + Galactomannan(n=4 repeat units mannose, alpha-1,4 man) [extracellular space] + H2O [cytosol] → ADP [cytosol] + Galactomannan(n=4 repeat units mannose, alpha-1,4 man) [cytosol] + H+ [cytosol] + Phosphate [cytosol]. Galactomannan transport via ABC system, encoded by k141_147_9.
- ATP [cytosol] + Galactomannan(n=6 repeat units mannose, alpha-1,4 man) [extracellular space] + H2O [cytosol] → ADP [cytosol] + Galactomannan(n=6 repeat units mannose, alpha-1,4 man) [cytosol] + H+ [cytosol] + Phosphate [cytosol]. Galactomannan transport via ABC system, encoded by k141_147_9.
- Galactitol [extracellular space] + Phosphoenolpyruvate [cytosol] → Galactitol 1-phosphate [cytosol] + Pyruvate [cytosol]. Galactitol transport via PEP:Pyr PTS, encoded by k141_34_55.
- D-Galacturonate [extracellular space] + H+ [extracellular space] → D-Galacturonate [cytosol] + H+ [cytosol]. D-galacturonate transport via proton symport, reversible, encoded by k141_141_18 or k141_34_53.
- D-Galactose [extracellular space] + H+ [extracellular space] → D-Galactose [cytosol] + H+ [cytosol]. D galactose transport in via proton symport, encoded by k141_139_51 or k141_290_31.
- ATP [cytosol] + Glucomannan (n=4 repeat units, glc beta-1,4 man) [extracellular space] + H2O [cytosol] → ADP [cytosol] + Glucomannan (n=4 repeat units, glc beta-1,4 man) [cytosol] + H+ [cytosol] + Phosphate [cytosol]. Glucomannan transport via ABC system, encoded by k141_147_9.
- ATP [cytosol] + Glucomannan (n=6 repeat units, glc beta-1,4 man) [extracellular space] + H2O [cytosol] → ADP [cytosol] + Glucomannan (n=6 repeat units, glc beta-1,4 man) [cytosol] + H+ [cytosol] + Phosphate [cytosol]. Glucomannan transport via ABC system, encoded by k141_147_9.
- D-Gluconate [extracellular space] + H+ [extracellular space] → D-Gluconate [cytosol] + H+ [cytosol]. D-gluconate transport via proton symport, reversible, encoded by k141_31_158.
- D-Glucuronate [extracellular space] + H+ [extracellular space] → D-Glucuronate [cytosol] + H+ [cytosol]. D-glucuronate transport via proton symport, reversible, encoded by k141_141_18 or k141_34_53.
- ATP [cytosol] + L-Glutamine [extracellular space] + H2O [cytosol] → ADP [cytosol] + L-Glutamine [cytosol] + H+ [cytosol] + Phosphate [cytosol]. L-glutamine transport via ABC system (EC 3.6.3.21), encoded by k141_139_93 or k141_278_314 or k141_283_7 or k141_332_108 or k141_79_4 or k141_97_128.
- ATP [cytosol] + Beta-1,3/1,4-glucan (Barley, n=6, Glc beta1->3,4 Glc) [extracellular space] + H2O [cytosol] → ADP [cytosol] + Beta-1,3/1,4-glucan (Barley, n=6, Glc beta1->3,4 Glc) [cytosol] + H+ [cytosol] + Phosphate [cytosol]. Glucan transport via ATP transporter, no gene assigned.
- ATP [cytosol] + Beta-1,3/1,4-glucan (Barley, n=4, Glc beta1->3,4 Glc) [extracellular space] + H2O [cytosol] → ADP [cytosol] + Beta-1,3/1,4-glucan (Barley, n=4, Glc beta1->3,4 Glc) [cytosol] + H+ [cytosol] + Phosphate [cytosol]. Glucan transport via ATP transporter, no gene assigned.
- ATP [cytosol] + L-Glutamate [extracellular space] + H2O [cytosol] → ADP [cytosol] + L-Glutamate [cytosol] + H+ [cytosol] + Phosphate [cytosol]. L-glutamate transport via ABC system (EC 3.6.3.21), encoded by k141_139_93 or k141_147_9 or k141_283_7 or k141_332_108 or k141_79_4 or k141_97_128.
- L-Glutamate [extracellular space] + Sodium [extracellular space] → L-Glutamate [cytosol] + Sodium [cytosol]. Na+/glutamate symport, encoded by k141_94_41.
- Glycerol 3-phosphate [extracellular space] + H+ [extracellular space] → Glycerol 3-phosphate [cytosol] + H+ [cytosol]. Glycerol 3 phosphate transport in via proton symport, encoded by k141_136_23.
- ATP [cytosol] + Glycine betaine [extracellular space] + H2O [cytosol] → ADP [cytosol] + Glycine betaine [cytosol] + H+ [cytosol] + Phosphate [cytosol]. Glycine betaine transport via ABC system, encoded by k141_383_11 or (k141_278_314 and k141_383_11) or (k141_383_11 and k141_383_12) or (k141_383_11 and k141_383_12 and k141_383_13).
- Glycerol 3-phosphate [extracellular space] + Phosphate [cytosol] → Glycerol 3-phosphate [cytosol] + Phosphate [extracellular space]. Glycerol-3-phosphate : phosphate antiporter, encoded by k141_136_23.
- ATP [cytosol] + Gly-Cys [extracellular space] + H2O [cytosol] → ADP [cytosol] + Gly-Cys [cytosol] + Phosphate [cytosol]. Gly-Cys ABC transporters, encoded by k141_97_11.
- ATP [cytosol] + Gly-Gln [extracellular space] + H2O [cytosol] → ADP [cytosol] + Gly-Gln [cytosol] + H+ [cytosol] + Phosphate [cytosol]. Dipeptide transport via ABC system gly-gln, encoded by k141_97_11.
- ATP [cytosol] + Glycine-glycine-glutamine tripeptide [extracellular space] + H2O [cytosol] → ADP [cytosol] + Glycine-glycine-glutamine tripeptide [cytosol] + H+ [cytosol] + Phosphate [cytosol]. Tripeptide transport, encoded by k141_97_11.
- ATP [cytosol] + Gly-Leu [extracellular space] + H2O [cytosol] → ADP [cytosol] + Gly-Leu [cytosol] + Phosphate [cytosol]. Gly-Leu ABC transporters, encoded by k141_97_11.
- ATP [cytosol] + Gly-Met [extracellular space] + H2O [cytosol] → ADP [cytosol] + Gly-Met [cytosol] + H+ [cytosol] + Phosphate [cytosol]. Dipeptide transport via ABC system gly-met, encoded by k141_97_11.
- ATP [cytosol] + Gly-Phe [extracellular space] + H2O [cytosol] → ADP [cytosol] + Gly-Phe [cytosol] + Phosphate [cytosol]. Gly-Phe ABC transporters, encoded by k141_97_11.
- ATP [cytosol] + Gly-Tyr [extracellular space] + H2O [cytosol] → ADP [cytosol] + Gly-Tyr [cytosol] + Phosphate [cytosol]. Gly-Try ABC transporters, encoded by k141_97_11.
- ATP [cytosol] + Glycine [periplasm] + H2O [cytosol] → ADP [cytosol] + Glycine [cytosol] + H+ [cytosol] + Phosphate [cytosol]. Glycine transport via ABC system, encoded by k141_332_108 or k141_94_11.
- ATP [cytosol] + Reduced glutathione [extracellular space] + H2O [cytosol] → ADP [cytosol] + Reduced glutathione [cytosol] + H+ [cytosol] + Phosphate [cytosol]. Glutathione transport, encoded by k141_139_93 or k141_332_108.
- Hydrogen sulfide [cytosol] ⇌ Hydrogen sulfide [extracellular space]. H2s transport (diffusion), spontaneous (no gene).
- ATP [cytosol] + H2O [cytosol] + Bicarbonate [extracellular space] → ADP [cytosol] + H+ [cytosol] + Bicarbonate [cytosol] + Phosphate [cytosol]. Bicarbonate transport via ABC, encoded by k141_278_79.
- ATP [cytosol] + H2O [cytosol] + Protoheme [extracellular space] → ADP [cytosol] + H+ [cytosol] + Protoheme [cytosol] + Phosphate [cytosol]. Heme transport via ABC system (EC 3.6.3.41), encoded by k141_254_17.
- ATP [cytosol] + H2O [cytosol] + L-Histidine [extracellular space] → ADP [cytosol] + H+ [cytosol] + L-Histidine [cytosol] + Phosphate [cytosol]. L-histidine transport via ABC system (EC 3.6.3.21), encoded by k141_139_93 or k141_147_9 or k141_283_7 or k141_79_4.
- 4-Amino-5-hydroxymethyl-2-methylpyrimidine [extracellular space] + ATP [cytosol] + H2O [cytosol] → 4-Amino-5-hydroxymethyl-2-methylpyrimidine [cytosol] + ADP [cytosol] + H+ [cytosol] + Phosphate [cytosol]. Hydroxymethl pyrimidine phosphate ABC transport, encoded by k141_37_5.
- Sodium [extracellular space] + Succinate [extracellular space] → Sodium [cytosol] + Succinate [cytosol]. Na+/succinate symporter, encoded by k141_336_31.
- 4-Hydroxyphenylacetate [extracellular space] + H+ [extracellular space] → 4-Hydroxyphenylacetate [cytosol] + H+ [cytosol]. Ydroxyphenylacetate transport in via proton symporter, no gene assigned.
- ATP [cytosol] + H2O [cytosol] + L-Isoleucine [extracellular space] → ADP [cytosol] + H+ [cytosol] + L-Isoleucine [cytosol] + Phosphate [cytosol]. L-isoleucine transport via ABC system, encoded by k141_139_93 or k141_147_7 or k141_283_7 or k141_79_4.
- ATP [cytosol] + H2O [cytosol] + Myo-Inositol [extracellular space] → ADP [cytosol] + H+ [cytosol] + Myo-Inositol [cytosol] + Phosphate [cytosol]. Inositol transport in via ABC transport, encoded by k141_264_3.
- H+ [extracellular space] + Myo-Inositol [extracellular space] → H+ [cytosol] + Myo-Inositol [cytosol]. Inositol transport in via proton symport, encoded by k141_293_1 or k141_67_1.
- ATP [cytosol] + H2O [cytosol] + Lactose [extracellular space] → ADP [cytosol] + H+ [cytosol] + Lactose [cytosol] + Phosphate [cytosol]. Lactose transport via ABC system (import), no gene assigned.
- L-Cysteate [extracellular space] + ATP [cytosol] + H2O [cytosol] → L-Cysteate [cytosol] + ADP [cytosol] + H+ [cytosol] + Phosphate [cytosol]. Cysteate transport via ABC system, encoded by k141_264_3.
- ATP [cytosol] + H2O [cytosol] + L-Leucine [extracellular space] → ADP [cytosol] + H+ [cytosol] + L-Leucine [cytosol] + Phosphate [cytosol]. L-leucine transport via ABC system, encoded by k141_139_93 or k141_147_7 or k141_283_7 or k141_79_4.
- H+ [extracellular space] + Lipoate [extracellular space] → H+ [cytosol] + Lipoate [cytosol]. Lipoate transport via proton symport, encoded by k141_404_11.
- ATP [cytosol] + H2O [cytosol] + Laminaribiose [extracellular space] → ADP [cytosol] + H+ [cytosol] + Laminaribiose [cytosol] + Phosphate [cytosol]. Laminoribiose transport via ABC-transporter, no gene assigned.
- ATP [cytosol] + H2O [cytosol] + Lysine-glutamine-glycine tripeptide [extracellular space] → ADP [cytosol] + H+ [cytosol] + Lysine-glutamine-glycine tripeptide [cytosol] + Phosphate [cytosol]. Tripeptide transport, encoded by k141_97_11.
- D-Malate [extracellular space] ⇌ D-Malate [cytosol]. D-Malate transport (transport mechanism unknown - evidence from biolog data), no gene assigned.
- H+ [extracellular space] + L-Malate [extracellular space] → H+ [cytosol] + L-Malate [cytosol]. L malate reversible transport via proton symport, encoded by k141_337_17.
- L-Malate [extracellular space] + Sodium [extracellular space] → L-Malate [cytosol] + Sodium [cytosol]. Namalate symporter, encoded by k141_336_31.
- ATP [cytosol] + H2O [cytosol] + Mannotetraose [extracellular space] → ADP [cytosol] + H+ [cytosol] + Mannotetraose [cytosol] + Phosphate [cytosol]. Mannotetraose transport via ABC transporter, no gene assigned.
- ATP [cytosol] + H2O [cytosol] + L methionine R oxide [extracellular space] → ADP [cytosol] + H+ [cytosol] + L methionine R oxide [cytosol] + Phosphate [cytosol]. L methionine R oxide transport via ABC system, encoded by k141_383_11.
- ATP [cytosol] + H2O [cytosol] + L Methionine S oxide [extracellular space] → ADP [cytosol] + H+ [cytosol] + L Methionine S oxide [cytosol] + Phosphate [cytosol]. L methionine S oxide transport via ABC system, encoded by k141_383_11.
- ATP [cytosol] + H2O [cytosol] + L-Methionine [extracellular space] → ADP [cytosol] + H+ [cytosol] + L-Methionine [cytosol] + Phosphate [cytosol]. L-methionine transport via ABC system, encoded by k141_139_93 or k141_278_20 or k141_278_314 or k141_283_7 or k141_383_11 or k141_79_4.
- Fumarate [extracellular space] + Sodium [extracellular space] → Fumarate [cytosol] + Sodium [cytosol]. Na+/fumarate symporter, encoded by k141_336_31.
- ATP [cytosol] + H2O [cytosol] + Methanesulfonate [extracellular space] → ADP [cytosol] + H+ [cytosol] + Methanesulfonate [cytosol] + Phosphate [cytosol]. Methanesulfonate transport via ABC system, encoded by k141_264_3.
- 4 H+ [cytosol] + Sodium [cytosol] + Nicotinamide adenine dinucleotide - reduced [cytosol] + Ubiquinone-8 [cytosol] → 3 H+ [periplasm] + Sodium [periplasm] + Nicotinamide adenine dinucleotide [cytosol] + Ubiquinol-8 [cytosol]. NADH: quinone oxidoreductas, NQR-type, encoded by k141_346_47 and k141_346_49 and k141_346_50 and k141_346_51.
- Potassium [periplasm] + Sodium [periplasm] → Potassium [cytosol] + Sodium [cytosol]. Potassium/sodium symport system (periplasm), encoded by k141_246_7.
- Potassium [extracellular space] ⇌ Potassium [cytosol]. Potassium transport via uniport (facilitated diffusion), encoded by k141_176_24.
- Potassium [cytosol] + Sodium [extracellular space] → Potassium [extracellular space] + Sodium [cytosol]. NAKtr, encoded by k141_387_16.
- ATP [cytosol] + H2O [cytosol] + Potassium [extracellular space] → ADP [cytosol] + H+ [cytosol] + Potassium [cytosol] + Phosphate [cytosol]. Potassium ABC transporter (EC 3.6.3.10, 3.6.3.12), encoded by k141_293_25 or k141_90_19 or k141_90_20 or (k141_90_18 and k141_90_19 and k141_90_20).
- 2 H+ [extracellular space] + Sodium [cytosol] → 2 H+ [cytosol] + Sodium [extracellular space]. Sodium proton antiporter (H:NA is 2), encoded by k141_286_6 or k141_34_15 or (k141_286_6 and k141_92_22).
- H+ [periplasm] + Ammonium [periplasm] → H+ [cytosol] + Ammonium [cytosol]. Ammonia ireversible transport (periplasm), encoded by k141_336_26.
- H+ [periplasm] + Octadecenoate (n-C18:1) [periplasm] → H+ [cytosol] + Octadecenoate (n-C18:1) [cytosol]. Octadecenoate transport via proton symport, no gene assigned.
- Pimelate [extracellular space] → Pimelate [cytosol]. PIMEtr, no gene assigned.
- ATP [cytosol] + H2O [cytosol] + Phosphate [extracellular space] → ADP [cytosol] + H+ [cytosol] + 2 Phosphate [cytosol]. Phosphate transport via ABC system (EC 3.6.3.27), encoded by k141_182_15 or k141_39_14 or k141_39_15 or k141_39_16 or (k141_39_14 and k141_39_15) or (k141_39_14 and k141_39_16) or (k141_39_14 and k141_39_15 and k141_39_16) or (k141_39_14 and k141_39_15 and k141_39_17) or (k141_39_14 and k141_39_16 and k141_39_17) or (k141_39_14 and k141_39_15 and k141_39_16 and k141_39_17).
- 3 Sodium [extracellular space] + Phosphate [extracellular space] → 3 Sodium [cytosol] + Phosphate [cytosol]. Phosphate transport in/out via three Na+ symporter, encoded by k141_243_29.
- H2O [cytosol] + Sodium [cytosol] + Diphosphate [cytosol] → H+ [cytosol] + Sodium [extracellular space] + 2 Phosphate [cytosol]. Inorganic diphosphatase (sodium translocation), encoded by k141_29_12.
- ATP [cytosol] + H2O [cytosol] + Diphosphate [extracellular space] → ADP [cytosol] + H+ [cytosol] + Phosphate [cytosol] + Diphosphate [cytosol]. Diphosphate transport in via ABC system, encoded by k141_39_14 and k141_39_16 and k141_39_17.
- H+ [extracellular space] + Diphosphate [extracellular space] → H+ [cytosol] + Diphosphate [cytosol]. Diphosphate transporter,, encoded by k141_182_15.
- ATP [cytosol] + H2O [cytosol] + L-Proline [extracellular space] → ADP [cytosol] + H+ [cytosol] + Phosphate [cytosol] + L-Proline [cytosol]. L-proline transport via ABC system, encoded by k141_139_93 or k141_283_7 or k141_79_4 or (k141_383_11 and k141_383_12) or (k141_383_11 and k141_383_12 and k141_383_13).
- ATP [cytosol] + H2O [cytosol] + Putrescine [extracellular space] → ADP [cytosol] + H+ [cytosol] + Phosphate [cytosol] + Putrescine [cytosol]. Putrescine transport via ABC system (EC 3.6.3.31), encoded by k141_336_105 or (k141_336_103 and k141_336_105) or (k141_336_104 and k141_336_105) or (k141_336_102 and k141_336_103 and k141_336_105) or (k141_336_103 and k141_336_104 and k141_336_105) or (k141_336_102 and k141_336_103 and k141_336_104 and k141_336_105).
- Agmatine [periplasm] + Putrescine [cytosol] ⇌ Agmatine [cytosol] + Putrescine [periplasm]. Agmatine/putrescine antiporter (periplasm), no gene assigned.
- H+ [extracellular space] + Raffinose [extracellular space] → H+ [cytosol] + Raffinose [cytosol]. Raffinose transport in via proton symport, no gene assigned.
- H+ [extracellular space] + Riboflavin C17H20N4O6 [extracellular space] → H+ [cytosol] + Riboflavin C17H20N4O6 [cytosol]. Riboflavin transport in via proton symport, encoded by k141_322_6.
- Salicylate [extracellular space] ⇌ Salicylate [cytosol]. SALCt, no gene assigned.
- ATP [cytosol] + H2O [cytosol] + Serine-glutamine-glycine tripeptide [extracellular space] → ADP [cytosol] + H+ [cytosol] + Phosphate [cytosol] + Serine-glutamine-glycine tripeptide [cytosol]. Tripeptide transport, encoded by k141_97_11.
- ATP [cytosol] + H2O [cytosol] + L-Serine [periplasm] → ADP [cytosol] + H+ [cytosol] + Phosphate [cytosol] + L-Serine [cytosol]. L-serine transport via ABC system (periplasm), encoded by k141_94_11.
- H+ [extracellular space] + Shikimate [extracellular space] → H+ [cytosol] + Shikimate [cytosol]. SKMt2, no gene assigned.
- ATP [cytosol] + H2O [cytosol] + Iron bound extracellular staphyloferrin B [extracellular space] → ADP [cytosol] + Fe2+ [cytosol] + H+ [cytosol] + Phosphate [cytosol] + Staphyloferrin B [cytosol]. Siderophore Mediated Iron Acquisition: Staphyloferrin A transport via ABC, encoded by k141_269_13.
- Staphyloferrin B [cytosol] → Staphyloferrin B [extracellular space]. STFRNBt, no gene assigned.
- ATP [cytosol] + H2O [cytosol] + Iron bound extracellular staphyloferrin A [extracellular space] → ADP [cytosol] + Fe2+ [cytosol] + H+ [cytosol] + Phosphate [cytosol] + Staphyloferrin A [cytosol]. Siderophore Mediated Iron Acquisition: Staphyloferrin B transport via ABC, encoded by k141_254_17 and k141_269_13.
- ATP [cytosol] + H2O [cytosol] + Staphyloferrin A [cytosol] → ADP [cytosol] + H+ [cytosol] + Phosphate [cytosol] + Staphyloferrin A [extracellular space]. Siderophore Mediated Iron Acquisition: Staphyloferrin A export, encoded by k141_269_13.
- H+ [extracellular space] + Sulfate [extracellular space] → H+ [cytosol] + Sulfate [cytosol]. Sulfate transport in via proton symport, encoded by k141_224_38.
- ATP [cytosol] + H2O [cytosol] + Spermidine [extracellular space] → ADP [cytosol] + H+ [cytosol] + Phosphate [cytosol] + Spermidine [cytosol]. Spermidine transport via ABC system (EC 3.6.3.31), encoded by k141_336_103 or k141_336_105 or (k141_336_103 and k141_336_105) or (k141_336_104 and k141_336_105) or (k141_336_102 and k141_336_103 and k141_336_105) or (k141_336_103 and k141_336_104 and k141_336_105).
- ATP [cytosol] + H2O [cytosol] + Sulfate [extracellular space] → ADP [cytosol] + H+ [cytosol] + Phosphate [cytosol] + Sulfate [cytosol]. Sulfate transport via ABC system (EC 3.6.3.25), encoded by k141_147_9 or k141_224_38 or k141_278_12.
- Sulfur [extracellular space] ⇌ Sulfur [cytosol]. Sulfur diffusion, spontaneous (no gene).
- D-tartrate [extracellular space] ⇌ D-tartrate [cytosol]. D-tartrate transport (transport mechanism unknown - evidence from biolog data), no gene assigned.
- ATP [cytosol] + H2O [cytosol] + Taurine [extracellular space] → ADP [cytosol] + H+ [cytosol] + Phosphate [cytosol] + Taurine [cytosol]. Taurine transport via ABC system (EC 3.6.3.36), encoded by k141_264_3.
- ATP [cytosol] + H2O [cytosol] + Thiamin [extracellular space] → ADP [cytosol] + H+ [cytosol] + Phosphate [cytosol] + Thiamin [cytosol]. Thiamine transport via ABC system, encoded by k141_37_5.
- H+ [extracellular space] + Urate [extracellular space] → H+ [cytosol] + Urate [cytosol]. Urate permease, encoded by k141_86_34 or k141_97_120.
- H+ [extracellular space] + Uracil [extracellular space] → H+ [cytosol] + Uracil [cytosol]. Uracil transport in via proton symport, encoded by k141_86_34 or k141_97_120.
- ATP [cytosol] + H2O [cytosol] + L-Valine [extracellular space] → ADP [cytosol] + H+ [cytosol] + Phosphate [cytosol] + L-Valine [cytosol]. L-valine transport via ABC system, encoded by k141_139_93 or k141_147_7 or k141_283_7 or k141_79_4.
- H+ [extracellular space] + Xanthine [extracellular space] → H+ [cytosol] + Xanthine [cytosol]. Xanthine transport in via proton symport, encoded by k141_86_34 or k141_97_120.
- ATP [cytosol] + H2O [cytosol] + Xylotriose [extracellular space] → ADP [cytosol] + H+ [cytosol] + Phosphate [cytosol] + Xylotriose [cytosol]. Xylotriose ABC transport, encoded by k141_278_79.
- ATP [cytosol] + H2O [cytosol] + Xylan (4 backbone units, 1 glcur side chain) [extracellular space] → ADP [cytosol] + H+ [cytosol] + Phosphate [cytosol] + Xylan (4 backbone units, 1 glcur side chain) [cytosol]. Oligo-xylan ABC transport, encoded by k141_278_79.
- ATP [cytosol] + H2O [cytosol] + Xylobiose [extracellular space] → ADP [cytosol] + H+ [cytosol] + Phosphate [cytosol] + Xylobiose [cytosol]. Xylobiose ABC transport, encoded by k141_278_79.
- ATP [cytosol] + H2O [cytosol] + D-Xylose [extracellular space] → ADP [cytosol] + H+ [cytosol] + Phosphate [cytosol] + D-Xylose [cytosol]. D-xylose transport via ABC system, encoded by k141_278_79 or k141_336_7.
- H+ [extracellular space] + D-Xylose [extracellular space] → H+ [cytosol] + D-Xylose [cytosol]. D-xylose transport in via proton symport, encoded by k141_290_31.
- ATP [cytosol] + H2O [cytosol] + Zinc [extracellular space] → ADP [cytosol] + H+ [cytosol] + Phosphate [cytosol] + Zinc [cytosol]. Zinc transport via ABC system (EC 3.6.3.5), encoded by k141_139_83 or k141_173_90 or k141_224_99 or k141_243_18 or (k141_224_99 and k141_310_107).
- Folate [extracellular space] → Folate [cytosol]. Facilitated diffusion, encoded by k141_322_6.
- R Acetoin [extracellular space] + ATP [cytosol] + H2O [cytosol] → R Acetoin [cytosol] + ADP [cytosol] + H+ [cytosol] + Phosphate [cytosol]. Acetoin transport via ABC system, encoded by k141_278_20 or (k141_49_94 and k141_97_128).
- R Acetoin [cytosol] + ATP [cytosol] + H2O [cytosol] → R Acetoin [extracellular space] + ADP [cytosol] + H+ [cytosol] + Phosphate [cytosol]. Acetoin efflux  via ABC system, encoded by k141_49_94 and k141_97_128.
- Co2+ [cytosol] ⇌ Co2+ [extracellular space]. Cobalt (Co+2) transport via diffusion (extracellular to cytoplasm), encoded by k141_29_9 or k141_51_6.
- ATP [cytosol] + Co2+ [extracellular space] + H2O [cytosol] → ADP [cytosol] + Co2+ [cytosol] + H+ [cytosol] + Phosphate [cytosol]. Cobalt transport via ABC system, encoded by k141_139_83 or k141_322_6 or k141_346_16.
- ATP [cytosol] + Copper [extracellular space] + H2O [cytosol] → ADP [cytosol] + Copper [cytosol] + H+ [cytosol] + Phosphate [cytosol]. Copper transport via ABC system (EC 3.6.3.4), encoded by k141_346_71.
- ATP [cytosol] + Copper [cytosol] + H2O [cytosol] → ADP [cytosol] + Copper [extracellular space] + H+ [cytosol] + Phosphate [cytosol]. Copper export via ATPase (EC 3.6.3.4), encoded by k141_346_71.
- L-Lactate [extracellular space] ⇌ L-Lactate [cytosol]. LACLt2, encoded by k141_278_109.
- 2 H+ [extracellular space] + L-Lactate [cytosol] + L-Malate [extracellular space] + Sodium [cytosol] → 2 H+ [cytosol] + L-Lactate [extracellular space] + L-Malate [cytosol] + Sodium [extracellular space]. Malate HNa lactate antiporter, encoded by k141_92_22.
- ATP [cytosol] + H2O [cytosol] + D-Methionine [extracellular space] → ADP [cytosol] + H+ [cytosol] + D-Methionine [cytosol] + Phosphate [cytosol]. D-methionine transport via ABC system, encoded by k141_278_20 or k141_278_314 or k141_383_11 or (k141_147_9 and k141_383_12).
- H+ [extracellular space] + D-Methionine [cytosol] → H+ [cytosol] + D-Methionine [extracellular space]. Methionine antiporter, encoded by k141_336_88.
- ATP [cytosol] + H2O [cytosol] + Magnesium [extracellular space] → ADP [cytosol] + H+ [cytosol] + Magnesium [cytosol] + Phosphate [cytosol]. Magnesium transport via ABC system (EC 3.6.3.2), encoded by k141_29_9 or k141_49_47.
- Magnesium [cytosol] ⇌ Magnesium [extracellular space]. Magnesium transport in/out via permease (no H+), encoded by k141_176_22 or k141_266_31 or k141_29_9 or k141_51_6.
- ATP [cytosol] + H2O [cytosol] + Manganese [extracellular space] → ADP [cytosol] + H+ [cytosol] + Manganese [cytosol] + Phosphate [cytosol]. Manganese transport via ABC system (EC 3.6.3.35), encoded by k141_224_99 or k141_97_9 or (k141_224_99 and k141_310_107).
- 2 H+ [extracellular space] + Manganese [cytosol] → 2 H+ [cytosol] + Manganese [extracellular space]. Mn2t, encoded by k141_97_74.
- H+ [extracellular space] + Manganese [extracellular space] → H+ [cytosol] + Manganese [cytosol]. Manganese transport in via proton symport, encoded by k141_97_74.
- ATP [cytosol] + H2O [cytosol] + Molybdate [extracellular space] → ADP [cytosol] + H+ [cytosol] + Molybdate [cytosol] + Phosphate [cytosol]. Molybdate transport via ABC system (EC 3.6.3.29), encoded by k141_321_27 or (k141_264_3 and k141_336_103).
- ATP [cytosol] + H2O [cytosol] + Molybdate [cytosol] → ADP [cytosol] + H+ [cytosol] + Molybdate [extracellular space] + Phosphate [cytosol]. T06232b (EC 3.6.3.29), encoded by k141_264_3 and k141_336_103.
- ATP [cytosol] + H2O [cytosol] + Nickel [extracellular space] → ADP [cytosol] + H+ [cytosol] + Nickel [cytosol] + Phosphate [cytosol]. Nickel transport via ABC system (EC 3.6.3.24), encoded by k141_332_108.
- Nickel [cytosol] ⇌ Nickel [extracellular space]. Nickel transport in/out via permease(noH+), encoded by k141_51_6.
- ATP [cytosol] + H2O [cytosol] + D-Ribose [extracellular space] → ADP [cytosol] + H+ [cytosol] + Phosphate [cytosol] + D-Ribose [cytosol]. D-ribose transport via ABC system (EC 3.6.3.17), encoded by k141_29_19 or k141_322_6 or k141_336_7.
- ATP [cytosol] + H2O [cytosol] + D-Ribose [cytosol] → ADP [cytosol] + H+ [cytosol] + Phosphate [cytosol] + D-Ribose [extracellular space]. D ribose transport out via ABC system, encoded by k141_29_19.

Genes: k141_278_20, k141_49_94, k141_97_128, k141_97_11, k141_139_93, k141_147_7, k141_283_7, k141_79_4, k141_290_31, k141_31_20, k141_337_17, k141_147_9, k141_332_108, k141_322_6, k141_243_32, k141_243_18, k141_346_71, k141_383_11, k141_278_314, k141_29_9, k141_51_6, k141_139_83, k141_346_16, k141_91_14, k141_123_92, k141_176_4, k141_264_3, k141_269_13, k141_269_14, k141_344_10, k141_254_17, k141_224_99, k141_254_16, k141_336_105, k141_90_12, k141_336_68, k141_141_18, k141_34_55, k141_34_53, k141_139_51, k141_31_158, k141_94_41, k141_136_23, k141_383_12, k141_383_13, k141_94_11, k141_278_79, k141_37_5, k141_336_31, k141_293_1, k141_67_1, k141_293_25, k141_90_19, k141_90_20, k141_90_18, k141_176_24, k141_278_109, k141_404_11, k141_92_22, k141_336_88, k141_49_47, k141_176_22, k141_266_31, k141_97_9, k141_310_107, k141_97_74, k141_321_27, k141_336_103, k141_346_47, k141_346_49, k141_346_50, k141_346_51, k141_246_7, k141_387_16, k141_286_6, k141_34_15, k141_336_26, k141_182_15, k141_39_14, k141_39_15, k141_39_16, k141_39_17, k141_243_29, k141_29_12, k141_336_104, k141_336_102, k141_29_19, k141_336_7, k141_224_38, k141_278_12, k141_86_34, k141_97_120, k141_173_90

Subsystem: Transport